Organism: Bos taurus
Category: Metabolic
Propagated by homology from PW037726

Description:
A triglyceride (TG, triacylglycerol, TAG, or triacylglyceride) is an ester derived from glycerol and three fatty acids. Triglycerides are the main constituents of body fat in humans and other animals, as well as vegetable fat. They are also present in the blood to enable the bidirectional transference of adipose fat and blood glucose from the liver, and are a major component of human skin oils. (Wikipedia) De novo biosynthesis of triglycerides is also known as the phosphatidic acid pathway, and it is mainly associated with the liver and adipose tissue. All membrane-localized enzymes are coloured dark green in the image. First, dihydroxyacetone phosphate (or glycerone phosphate) from glycolysis is used by the cytosolic enzyme glycerol-3-phosphate dehydrogenase [NAD(+)] to synthesize sn-glycerol 3-phosphate. Second, the mitochondrial outer membrane enzyme glycerol-3-phosphate acyltransferase esterifies an acyl-group to the sn-1 position of sn-glycerol 3-phosphate to form 1-acyl-sn-glycerol 3-phosphate (lysophosphatidic acid or LPA). The next three steps are localized to the endoplasmic reticulum membrane. The enzyme 1-acyl-sn-glycerol-3-phosphate acyltransferase converts LPA into phosphatidic acid (1,2-diacyl-sn-glycerol 3-phosphate) by esterifying an acyl-group to the sn-2 position of the glycerol backbone. Next, magnesium-dependent phosphatidate phosphatase catalyzes the conversion of phosphatidic acid into diacylglycerol. Last, the enzyme diacylglycerol O-acyltransferase synthesizes triacylglycerol from diacylglycerol and a fatty acyl-CoA.

Reactions among these elements:
1. Dihydroxyacetone phosphate + NADH => Glycerol 3-phosphate + NAD; enzyme: Glycerol-3-phosphate dehydrogenase [NAD(+)], cytoplasmic (GPD1)
2. Docosanoyl-CoA + Glycerol 3-phosphate => Coenzyme A + LysoPA(22:0/0:0); enzyme: Glycerol-3-phosphate acyltransferase (GNPAT)
3. LysoPA(22:0/0:0) + Isotetracosanoyl-CoA => Coenzyme A + PA(22:0/i-24:0); enzyme: 1-Acyl-sn-glycerol-3-phosphate acyltransferase (AGPAT1)
4. PA(22:0/i-24:0) + Water => DG(22:0/i-24:0/0:0) + Phosphate; enzyme: Phosphatidate phosphatase
5. DG(22:0/i-24:0/0:0) + Isoheneicosanoyl-CoA => TG(22:0/i-24:0/i-21:0) + Coenzyme A; enzyme: Diacylglycerol O-acyltransferase

Proteins:
Glycerol-3-phosphate dehydrogenase [NAD(+)], cytoplasmic (GPD1, Q5EA88)

Metabolites:
Coenzyme A; DG(22:0/i-24:0/0:0); Dihydroxyacetone phosphate; Docosanoyl-CoA; Glycerol 3-phosphate; Hydrogen Ion; Isoheneicosanoyl-CoA; Isotetracosanoyl-CoA; LysoPA(22:0/0:0); NAD; NADH; PA(22:0/i-24:0); Phosphate; TG(22:0/i-24:0/i-21:0); Water

Pathway: De Novo Triacylglycerol Biosynthesis TG(22:0/i-24:0/i-21:0) (PW163377)